EMBL GEMs Bradyrhizobium elkanii USDA 76: Aromatic Compounds Degradation, Toluene Pathway
Organism: Bradyrhizobium elkanii USDA 76
3 reactions and 2 genes.
The model file names no subsystems; reactions are grouped by the subsystem or pathway that their identifiers have in BiGG, VMH, KEGG or MetaCyc, so a group may be only a fragment of its pathway.

1. Catechol 2 3 dioxygenase (CAT23DOX), EC 1.13.11.2
   O2 + Catechol → 2-Hydroxymuconate semialdehyde  (cytosol)
   Genes: JEY66_RS27215 [WP_018271106_1]

2. 2 hydroxymuconic semi aldehyde (HMSH), EC 3.7.1.9
   H2O + 2-Hydroxymuconate semialdehyde → Formate + 2 H+ + 2-Oxopent-4-enoate  (cytosol)
   Genes: WP_085964982.1

3. Toluene monooxygenase  pWW0 (XMO), EC 1.14.13, 1.14.13.
   H+ + NADH + O2 + Toluene → H2O + NAD+ + Benzyl alcohol  (cytosol)